1,3-propanediol biosynthesis (engineered) in Pseudomonas putida KT2440
Subsystem of RA10 (SystemsBioinformatics/pub-data), a genome-scale metabolic model of Pseudomonas putida KT2440. It holds 3 reactions and 4 genes.

1. alpha-D-glucopyranose 6-kinase;ATP:D-glucose 6-phosphotransferase;glucokinase;hexokinase (GLUCOKIN-RXN), EC 2.7.1.1, 2.7.1.2
   ATP + D-Glucose → ADP + D-glucose-6-phosphate + H+  (system)
   Genes: PP_1011

2. phosphoglucose isomerase;glucose-6-phosphate isomerase;Glucose-6-phosphate isomerase;glucose 6-phosphate isomerase;phosphohexose isomerase (PGLUCISOM-RXN), EC 5.3.1.9
   D-glucose-6-phosphate ⇌ beta-D-fructofuranose 6-phosphate  (system)
   Genes: PP_1808 or PP_4701

3. 1,3-propanediol dehydrogenase (RXN0-6487)
   1,3-propanediol + NADP+ ⇌ 3-hydroxypropionaldehyde + NADPH + H+  (system)
   Genes: PP_2492

Genes: PP_1808, PP_4701, PP_1011, PP_2492